One subsystem of ecModel_batch (SysBioChalmers/EnzymeConstrained_humanModels), a genome-scale metabolic model of Homo sapiens: 21240 reactions and 2308 genes (part 42 of 103).
The model file names no subsystems; reactions are grouped by the subsystem or pathway that their identifiers have in BiGG, VMH, KEGG or MetaCyc, so a group may be only a fragment of its pathway.

reaction | equation | compartment | EC | gene rule | PMID
(No18) | 2.02758e-07 prot_P28161 [extracellular] + pmet_HMR_2109 [peroxisome] => 2-hydroxy-17beta-estradiol-4-S-glutathione [peroxisome] | several | - | GSTM2 | -
(No19) | 2.02758e-07 prot_P08263 [extracellular] + pmet_HMR_2109 [peroxisome] => 2-hydroxy-17beta-estradiol-4-S-glutathione [peroxisome] | several | - | GSTA1 | -
(No20) | 2.02758e-07 prot_P09210 [extracellular] + pmet_HMR_2109 [peroxisome] => 2-hydroxy-17beta-estradiol-4-S-glutathione [peroxisome] | several | - | GSTA2 | -
(No1) | 2.02758e-07 prot_P10620 [extracellular] + pmet_HMR_2110 [cytosol] => 2-hydroxy-17beta-estradiol-1-S-glutathione [cytosol] | several | - | MGST1 | -
(No2) | 2.02758e-07 prot_Q9H4Y5 [extracellular] + pmet_HMR_2110 [cytosol] => 2-hydroxy-17beta-estradiol-1-S-glutathione [cytosol] | several | - | GSTO2 | -
(No3) | 2.02758e-07 prot_P09211 [extracellular] + pmet_HMR_2110 [cytosol] => 2-hydroxy-17beta-estradiol-1-S-glutathione [cytosol] | several | - | GSTP1 | -
(No4) | 2.02758e-07 prot_Q99735 [extracellular] + pmet_HMR_2110 [cytosol] => 2-hydroxy-17beta-estradiol-1-S-glutathione [cytosol] | several | - | MGST2 | -
(No5) | 2.02758e-07 prot_O43708 [extracellular] + pmet_HMR_2110 [cytosol] => 2-hydroxy-17beta-estradiol-1-S-glutathione [cytosol] | several | - | GSTZ1 | -
(No6) | 2.02758e-07 prot_P0CG30 [extracellular] + pmet_HMR_2110 [cytosol] => 2-hydroxy-17beta-estradiol-1-S-glutathione [cytosol] | several | - | GSTT2B | -
(No7) | 2.02758e-07 prot_P09488 [extracellular] + pmet_HMR_2110 [cytosol] => 2-hydroxy-17beta-estradiol-1-S-glutathione [cytosol] | several | - | GSTM1 | -
(No8) | 2.02758e-07 prot_P46439 [extracellular] + pmet_HMR_2110 [cytosol] => 2-hydroxy-17beta-estradiol-1-S-glutathione [cytosol] | several | - | GSTM5 | -
(No9) | 2.02758e-07 prot_P21266 [extracellular] + pmet_HMR_2110 [cytosol] => 2-hydroxy-17beta-estradiol-1-S-glutathione [cytosol] | several | - | GSTM3 | -
(No10) | 2.02758e-07 prot_O14880 [extracellular] + pmet_HMR_2110 [cytosol] => 2-hydroxy-17beta-estradiol-1-S-glutathione [cytosol] | several | - | MGST3 | -
(No11) | 2.02758e-07 prot_P78417 [extracellular] + pmet_HMR_2110 [cytosol] => 2-hydroxy-17beta-estradiol-1-S-glutathione [cytosol] | several | - | GSTO1 | -
(No12) | 2.02758e-07 prot_O60760 [extracellular] + pmet_HMR_2110 [cytosol] => 2-hydroxy-17beta-estradiol-1-S-glutathione [cytosol] | several | - | HPGDS | -
(No13) | 2.02758e-07 prot_Q03013 [extracellular] + pmet_HMR_2110 [cytosol] => 2-hydroxy-17beta-estradiol-1-S-glutathione [cytosol] | several | - | GSTM4 | -
(No14) | 2.02758e-07 prot_O15217 [extracellular] + pmet_HMR_2110 [cytosol] => 2-hydroxy-17beta-estradiol-1-S-glutathione [cytosol] | several | - | GSTA4 | -
(No15) | 2.02758e-07 prot_Q16772 [extracellular] + pmet_HMR_2110 [cytosol] => 2-hydroxy-17beta-estradiol-1-S-glutathione [cytosol] | several | - | GSTA3 | -
(No16) | 2.02758e-07 prot_Q7RTV2 [extracellular] + pmet_HMR_2110 [cytosol] => 2-hydroxy-17beta-estradiol-1-S-glutathione [cytosol] | several | - | GSTA5 | -
(No17) | 2.02758e-07 prot_Q9Y2Q3 [extracellular] + pmet_HMR_2110 [cytosol] => 2-hydroxy-17beta-estradiol-1-S-glutathione [cytosol] | several | - | GSTK1 | -
(No18) | 2.02758e-07 prot_P28161 [extracellular] + pmet_HMR_2110 [cytosol] => 2-hydroxy-17beta-estradiol-1-S-glutathione [cytosol] | several | - | GSTM2 | -
(No19) | 2.02758e-07 prot_P08263 [extracellular] + pmet_HMR_2110 [cytosol] => 2-hydroxy-17beta-estradiol-1-S-glutathione [cytosol] | several | - | GSTA1 | -
(No20) | 2.02758e-07 prot_P09210 [extracellular] + pmet_HMR_2110 [cytosol] => 2-hydroxy-17beta-estradiol-1-S-glutathione [cytosol] | several | - | GSTA2 | -
(No1) | 2.02758e-07 prot_P10620 [extracellular] + pmet_HMR_2111 [mitochondria] => 2-hydroxy-17beta-estradiol-1-S-glutathione [mitochondria] | several | - | MGST1 | -
(No2) | 2.02758e-07 prot_Q9H4Y5 [extracellular] + pmet_HMR_2111 [mitochondria] => 2-hydroxy-17beta-estradiol-1-S-glutathione [mitochondria] | several | - | GSTO2 | -
(No3) | 2.02758e-07 prot_P09211 [extracellular] + pmet_HMR_2111 [mitochondria] => 2-hydroxy-17beta-estradiol-1-S-glutathione [mitochondria] | several | - | GSTP1 | -
(No4) | 2.02758e-07 prot_Q99735 [extracellular] + pmet_HMR_2111 [mitochondria] => 2-hydroxy-17beta-estradiol-1-S-glutathione [mitochondria] | several | - | MGST2 | -
(No5) | 2.02758e-07 prot_O43708 [extracellular] + pmet_HMR_2111 [mitochondria] => 2-hydroxy-17beta-estradiol-1-S-glutathione [mitochondria] | several | - | GSTZ1 | -
(No6) | 2.02758e-07 prot_P0CG30 [extracellular] + pmet_HMR_2111 [mitochondria] => 2-hydroxy-17beta-estradiol-1-S-glutathione [mitochondria] | several | - | GSTT2B | -
(No7) | 2.02758e-07 prot_P09488 [extracellular] + pmet_HMR_2111 [mitochondria] => 2-hydroxy-17beta-estradiol-1-S-glutathione [mitochondria] | several | - | GSTM1 | -
(No8) | 2.02758e-07 prot_P46439 [extracellular] + pmet_HMR_2111 [mitochondria] => 2-hydroxy-17beta-estradiol-1-S-glutathione [mitochondria] | several | - | GSTM5 | -
(No9) | 2.02758e-07 prot_P21266 [extracellular] + pmet_HMR_2111 [mitochondria] => 2-hydroxy-17beta-estradiol-1-S-glutathione [mitochondria] | several | - | GSTM3 | -
(No10) | 2.02758e-07 prot_O14880 [extracellular] + pmet_HMR_2111 [mitochondria] => 2-hydroxy-17beta-estradiol-1-S-glutathione [mitochondria] | several | - | MGST3 | -
(No11) | 2.02758e-07 prot_P78417 [extracellular] + pmet_HMR_2111 [mitochondria] => 2-hydroxy-17beta-estradiol-1-S-glutathione [mitochondria] | several | - | GSTO1 | -
(No12) | 2.02758e-07 prot_O60760 [extracellular] + pmet_HMR_2111 [mitochondria] => 2-hydroxy-17beta-estradiol-1-S-glutathione [mitochondria] | several | - | HPGDS | -
(No13) | 2.02758e-07 prot_Q03013 [extracellular] + pmet_HMR_2111 [mitochondria] => 2-hydroxy-17beta-estradiol-1-S-glutathione [mitochondria] | several | - | GSTM4 | -
(No14) | 2.02758e-07 prot_O15217 [extracellular] + pmet_HMR_2111 [mitochondria] => 2-hydroxy-17beta-estradiol-1-S-glutathione [mitochondria] | several | - | GSTA4 | -
(No15) | 2.02758e-07 prot_Q16772 [extracellular] + pmet_HMR_2111 [mitochondria] => 2-hydroxy-17beta-estradiol-1-S-glutathione [mitochondria] | several | - | GSTA3 | -
(No16) | 2.02758e-07 prot_Q7RTV2 [extracellular] + pmet_HMR_2111 [mitochondria] => 2-hydroxy-17beta-estradiol-1-S-glutathione [mitochondria] | several | - | GSTA5 | -
(No17) | 2.02758e-07 prot_Q9Y2Q3 [extracellular] + pmet_HMR_2111 [mitochondria] => 2-hydroxy-17beta-estradiol-1-S-glutathione [mitochondria] | several | - | GSTK1 | -
(No18) | 2.02758e-07 prot_P28161 [extracellular] + pmet_HMR_2111 [mitochondria] => 2-hydroxy-17beta-estradiol-1-S-glutathione [mitochondria] | several | - | GSTM2 | -
(No19) | 2.02758e-07 prot_P08263 [extracellular] + pmet_HMR_2111 [mitochondria] => 2-hydroxy-17beta-estradiol-1-S-glutathione [mitochondria] | several | - | GSTA1 | -
(No20) | 2.02758e-07 prot_P09210 [extracellular] + pmet_HMR_2111 [mitochondria] => 2-hydroxy-17beta-estradiol-1-S-glutathione [mitochondria] | several | - | GSTA2 | -
(No1) | 2.02758e-07 prot_P10620 [extracellular] + pmet_HMR_2112 [endoplasmic reticulum] => 2-hydroxy-17beta-estradiol-1-S-glutathione [endoplasmic reticulum] | several | - | MGST1 | -
(No2) | 2.02758e-07 prot_Q9H4Y5 [extracellular] + pmet_HMR_2112 [endoplasmic reticulum] => 2-hydroxy-17beta-estradiol-1-S-glutathione [endoplasmic reticulum] | several | - | GSTO2 | -
(No3) | 2.02758e-07 prot_P09211 [extracellular] + pmet_HMR_2112 [endoplasmic reticulum] => 2-hydroxy-17beta-estradiol-1-S-glutathione [endoplasmic reticulum] | several | - | GSTP1 | -
(No4) | 2.02758e-07 prot_Q99735 [extracellular] + pmet_HMR_2112 [endoplasmic reticulum] => 2-hydroxy-17beta-estradiol-1-S-glutathione [endoplasmic reticulum] | several | - | MGST2 | -
(No5) | 2.02758e-07 prot_O43708 [extracellular] + pmet_HMR_2112 [endoplasmic reticulum] => 2-hydroxy-17beta-estradiol-1-S-glutathione [endoplasmic reticulum] | several | - | GSTZ1 | -
(No6) | 2.02758e-07 prot_P0CG30 [extracellular] + pmet_HMR_2112 [endoplasmic reticulum] => 2-hydroxy-17beta-estradiol-1-S-glutathione [endoplasmic reticulum] | several | - | GSTT2B | -
(No7) | 2.02758e-07 prot_P09488 [extracellular] + pmet_HMR_2112 [endoplasmic reticulum] => 2-hydroxy-17beta-estradiol-1-S-glutathione [endoplasmic reticulum] | several | - | GSTM1 | -
(No8) | 2.02758e-07 prot_P46439 [extracellular] + pmet_HMR_2112 [endoplasmic reticulum] => 2-hydroxy-17beta-estradiol-1-S-glutathione [endoplasmic reticulum] | several | - | GSTM5 | -
(No9) | 2.02758e-07 prot_P21266 [extracellular] + pmet_HMR_2112 [endoplasmic reticulum] => 2-hydroxy-17beta-estradiol-1-S-glutathione [endoplasmic reticulum] | several | - | GSTM3 | -
(No10) | 2.02758e-07 prot_O14880 [extracellular] + pmet_HMR_2112 [endoplasmic reticulum] => 2-hydroxy-17beta-estradiol-1-S-glutathione [endoplasmic reticulum] | several | - | MGST3 | -
(No11) | 2.02758e-07 prot_P78417 [extracellular] + pmet_HMR_2112 [endoplasmic reticulum] => 2-hydroxy-17beta-estradiol-1-S-glutathione [endoplasmic reticulum] | several | - | GSTO1 | -
(No12) | 2.02758e-07 prot_O60760 [extracellular] + pmet_HMR_2112 [endoplasmic reticulum] => 2-hydroxy-17beta-estradiol-1-S-glutathione [endoplasmic reticulum] | several | - | HPGDS | -
(No13) | 2.02758e-07 prot_Q03013 [extracellular] + pmet_HMR_2112 [endoplasmic reticulum] => 2-hydroxy-17beta-estradiol-1-S-glutathione [endoplasmic reticulum] | several | - | GSTM4 | -
(No14) | 2.02758e-07 prot_O15217 [extracellular] + pmet_HMR_2112 [endoplasmic reticulum] => 2-hydroxy-17beta-estradiol-1-S-glutathione [endoplasmic reticulum] | several | - | GSTA4 | -
(No15) | 2.02758e-07 prot_Q16772 [extracellular] + pmet_HMR_2112 [endoplasmic reticulum] => 2-hydroxy-17beta-estradiol-1-S-glutathione [endoplasmic reticulum] | several | - | GSTA3 | -
(No16) | 2.02758e-07 prot_Q7RTV2 [extracellular] + pmet_HMR_2112 [endoplasmic reticulum] => 2-hydroxy-17beta-estradiol-1-S-glutathione [endoplasmic reticulum] | several | - | GSTA5 | -
(No17) | 2.02758e-07 prot_Q9Y2Q3 [extracellular] + pmet_HMR_2112 [endoplasmic reticulum] => 2-hydroxy-17beta-estradiol-1-S-glutathione [endoplasmic reticulum] | several | - | GSTK1 | -
(No18) | 2.02758e-07 prot_P28161 [extracellular] + pmet_HMR_2112 [endoplasmic reticulum] => 2-hydroxy-17beta-estradiol-1-S-glutathione [endoplasmic reticulum] | several | - | GSTM2 | -
(No19) | 2.02758e-07 prot_P08263 [extracellular] + pmet_HMR_2112 [endoplasmic reticulum] => 2-hydroxy-17beta-estradiol-1-S-glutathione [endoplasmic reticulum] | several | - | GSTA1 | -
(No20) | 2.02758e-07 prot_P09210 [extracellular] + pmet_HMR_2112 [endoplasmic reticulum] => 2-hydroxy-17beta-estradiol-1-S-glutathione [endoplasmic reticulum] | several | - | GSTA2 | -
(No1) | 2.02758e-07 prot_P10620 [extracellular] + pmet_HMR_2113 [peroxisome] => 2-hydroxy-17beta-estradiol-1-S-glutathione [peroxisome] | several | - | MGST1 | -
(No2) | 2.02758e-07 prot_Q9H4Y5 [extracellular] + pmet_HMR_2113 [peroxisome] => 2-hydroxy-17beta-estradiol-1-S-glutathione [peroxisome] | several | - | GSTO2 | -
(No3) | 2.02758e-07 prot_P09211 [extracellular] + pmet_HMR_2113 [peroxisome] => 2-hydroxy-17beta-estradiol-1-S-glutathione [peroxisome] | several | - | GSTP1 | -
(No4) | 2.02758e-07 prot_Q99735 [extracellular] + pmet_HMR_2113 [peroxisome] => 2-hydroxy-17beta-estradiol-1-S-glutathione [peroxisome] | several | - | MGST2 | -
(No5) | 2.02758e-07 prot_O43708 [extracellular] + pmet_HMR_2113 [peroxisome] => 2-hydroxy-17beta-estradiol-1-S-glutathione [peroxisome] | several | - | GSTZ1 | -
(No6) | 2.02758e-07 prot_P0CG30 [extracellular] + pmet_HMR_2113 [peroxisome] => 2-hydroxy-17beta-estradiol-1-S-glutathione [peroxisome] | several | - | GSTT2B | -
(No7) | 2.02758e-07 prot_P09488 [extracellular] + pmet_HMR_2113 [peroxisome] => 2-hydroxy-17beta-estradiol-1-S-glutathione [peroxisome] | several | - | GSTM1 | -
(No8) | 2.02758e-07 prot_P46439 [extracellular] + pmet_HMR_2113 [peroxisome] => 2-hydroxy-17beta-estradiol-1-S-glutathione [peroxisome] | several | - | GSTM5 | -
(No9) | 2.02758e-07 prot_P21266 [extracellular] + pmet_HMR_2113 [peroxisome] => 2-hydroxy-17beta-estradiol-1-S-glutathione [peroxisome] | several | - | GSTM3 | -
(No10) | 2.02758e-07 prot_O14880 [extracellular] + pmet_HMR_2113 [peroxisome] => 2-hydroxy-17beta-estradiol-1-S-glutathione [peroxisome] | several | - | MGST3 | -
(No11) | 2.02758e-07 prot_P78417 [extracellular] + pmet_HMR_2113 [peroxisome] => 2-hydroxy-17beta-estradiol-1-S-glutathione [peroxisome] | several | - | GSTO1 | -
(No12) | 2.02758e-07 prot_O60760 [extracellular] + pmet_HMR_2113 [peroxisome] => 2-hydroxy-17beta-estradiol-1-S-glutathione [peroxisome] | several | - | HPGDS | -
(No13) | 2.02758e-07 prot_Q03013 [extracellular] + pmet_HMR_2113 [peroxisome] => 2-hydroxy-17beta-estradiol-1-S-glutathione [peroxisome] | several | - | GSTM4 | -
(No14) | 2.02758e-07 prot_O15217 [extracellular] + pmet_HMR_2113 [peroxisome] => 2-hydroxy-17beta-estradiol-1-S-glutathione [peroxisome] | several | - | GSTA4 | -
(No15) | 2.02758e-07 prot_Q16772 [extracellular] + pmet_HMR_2113 [peroxisome] => 2-hydroxy-17beta-estradiol-1-S-glutathione [peroxisome] | several | - | GSTA3 | -
(No16) | 2.02758e-07 prot_Q7RTV2 [extracellular] + pmet_HMR_2113 [peroxisome] => 2-hydroxy-17beta-estradiol-1-S-glutathione [peroxisome] | several | - | GSTA5 | -
(No17) | 2.02758e-07 prot_Q9Y2Q3 [extracellular] + pmet_HMR_2113 [peroxisome] => 2-hydroxy-17beta-estradiol-1-S-glutathione [peroxisome] | several | - | GSTK1 | -
(No18) | 2.02758e-07 prot_P28161 [extracellular] + pmet_HMR_2113 [peroxisome] => 2-hydroxy-17beta-estradiol-1-S-glutathione [peroxisome] | several | - | GSTM2 | -
(No19) | 2.02758e-07 prot_P08263 [extracellular] + pmet_HMR_2113 [peroxisome] => 2-hydroxy-17beta-estradiol-1-S-glutathione [peroxisome] | several | - | GSTA1 | -
(No20) | 2.02758e-07 prot_P09210 [extracellular] + pmet_HMR_2113 [peroxisome] => 2-hydroxy-17beta-estradiol-1-S-glutathione [peroxisome] | several | - | GSTA2 | -
(No1) | pmet_HMR_3625 [endoplasmic reticulum] + 2.68998e-08 prot_P35610 [extracellular] => cholesterol-ester-laur [endoplasmic reticulum] + CoA [endoplasmic reticulum] | several | - | SOAT1 | -
(No2) | pmet_HMR_3625 [endoplasmic reticulum] + 2.68998e-08 prot_O75908 [extracellular] => cholesterol-ester-laur [endoplasmic reticulum] + CoA [endoplasmic reticulum] | several | - | SOAT2 | -
(No1) | 2.68998e-08 prot_P35610 [extracellular] + pmet_HMR_3626 [endoplasmic reticulum] => cholesterol-ester-tridec [endoplasmic reticulum] + CoA [endoplasmic reticulum] | several | - | SOAT1 | -
(No2) | 2.68998e-08 prot_O75908 [extracellular] + pmet_HMR_3626 [endoplasmic reticulum] => cholesterol-ester-tridec [endoplasmic reticulum] + CoA [endoplasmic reticulum] | several | - | SOAT2 | -
(No1) | 2.68998e-08 prot_P35610 [extracellular] + pmet_HMR_3627 [endoplasmic reticulum] => cholesterol-ester-myrist [endoplasmic reticulum] + CoA [endoplasmic reticulum] | several | - | SOAT1 | -
(No2) | 2.68998e-08 prot_O75908 [extracellular] + pmet_HMR_3627 [endoplasmic reticulum] => cholesterol-ester-myrist [endoplasmic reticulum] + CoA [endoplasmic reticulum] | several | - | SOAT2 | -
(No1) | 2.68998e-08 prot_P35610 [extracellular] + pmet_HMR_3628 [endoplasmic reticulum] => cholesterol-ester-9-tetrade [endoplasmic reticulum] + CoA [endoplasmic reticulum] | several | - | SOAT1 | -
(No2) | 2.68998e-08 prot_O75908 [extracellular] + pmet_HMR_3628 [endoplasmic reticulum] => cholesterol-ester-9-tetrade [endoplasmic reticulum] + CoA [endoplasmic reticulum] | several | - | SOAT2 | -
(No1) | 2.68998e-08 prot_P35610 [extracellular] + pmet_HMR_3629 [endoplasmic reticulum] => cholesterol-ester-7-tetrade [endoplasmic reticulum] + CoA [endoplasmic reticulum] | several | - | SOAT1 | -
(No2) | 2.68998e-08 prot_O75908 [extracellular] + pmet_HMR_3629 [endoplasmic reticulum] => cholesterol-ester-7-tetrade [endoplasmic reticulum] + CoA [endoplasmic reticulum] | several | - | SOAT2 | -
(No1) | 2.68998e-08 prot_P35610 [extracellular] + pmet_HMR_3630 [endoplasmic reticulum] => cholesterol-ester-5-tetra [endoplasmic reticulum] + CoA [endoplasmic reticulum] | several | - | SOAT1 | -
(No2) | 2.68998e-08 prot_O75908 [extracellular] + pmet_HMR_3630 [endoplasmic reticulum] => cholesterol-ester-5-tetra [endoplasmic reticulum] + CoA [endoplasmic reticulum] | several | - | SOAT2 | -
(No1) | 2.68998e-08 prot_P35610 [extracellular] + pmet_HMR_3631 [endoplasmic reticulum] => cholesterol-ester-penta [endoplasmic reticulum] + CoA [endoplasmic reticulum] | several | - | SOAT1 | -
(No2) | 2.68998e-08 prot_O75908 [extracellular] + pmet_HMR_3631 [endoplasmic reticulum] => cholesterol-ester-penta [endoplasmic reticulum] + CoA [endoplasmic reticulum] | several | - | SOAT2 | -
(No1) | 2.68998e-08 prot_P35610 [extracellular] + pmet_HMR_3632 [endoplasmic reticulum] => cholesterol-ester-palm [endoplasmic reticulum] + CoA [endoplasmic reticulum] | several | - | SOAT1 | -
(No2) | 2.68998e-08 prot_O75908 [extracellular] + pmet_HMR_3632 [endoplasmic reticulum] => cholesterol-ester-palm [endoplasmic reticulum] + CoA [endoplasmic reticulum] | several | - | SOAT2 | -
(No1) | 2.68998e-08 prot_P35610 [extracellular] + pmet_HMR_3633 [endoplasmic reticulum] => cholesterol-ester-7-hexa [endoplasmic reticulum] + CoA [endoplasmic reticulum] | several | - | SOAT1 | -
(No2) | 2.68998e-08 prot_O75908 [extracellular] + pmet_HMR_3633 [endoplasmic reticulum] => cholesterol-ester-7-hexa [endoplasmic reticulum] + CoA [endoplasmic reticulum] | several | - | SOAT2 | -
(No1) | 2.68998e-08 prot_P35610 [extracellular] + pmet_HMR_3634 [endoplasmic reticulum] => cholesterol-ester-palmn [endoplasmic reticulum] + CoA [endoplasmic reticulum] | several | - | SOAT1 | -
(No2) | 2.68998e-08 prot_O75908 [extracellular] + pmet_HMR_3634 [endoplasmic reticulum] => cholesterol-ester-palmn [endoplasmic reticulum] + CoA [endoplasmic reticulum] | several | - | SOAT2 | -
(No1) | 2.68998e-08 prot_P35610 [extracellular] + pmet_HMR_3635 [endoplasmic reticulum] => cholesterol-ester-hepta [endoplasmic reticulum] + CoA [endoplasmic reticulum] | several | - | SOAT1 | -
(No2) | 2.68998e-08 prot_O75908 [extracellular] + pmet_HMR_3635 [endoplasmic reticulum] => cholesterol-ester-hepta [endoplasmic reticulum] + CoA [endoplasmic reticulum] | several | - | SOAT2 | -
(No1) | 2.68998e-08 prot_P35610 [extracellular] + pmet_HMR_3636 [endoplasmic reticulum] => cholesterol-ester-10-hepta [endoplasmic reticulum] + CoA [endoplasmic reticulum] | several | - | SOAT1 | -
(No2) | 2.68998e-08 prot_O75908 [extracellular] + pmet_HMR_3636 [endoplasmic reticulum] => cholesterol-ester-10-hepta [endoplasmic reticulum] + CoA [endoplasmic reticulum] | several | - | SOAT2 | -
(No1) | 2.68998e-08 prot_P35610 [extracellular] + pmet_HMR_3637 [endoplasmic reticulum] => cholesterol-ester-9-heptade [endoplasmic reticulum] + CoA [endoplasmic reticulum] | several | - | SOAT1 | -
(No2) | 2.68998e-08 prot_O75908 [extracellular] + pmet_HMR_3637 [endoplasmic reticulum] => cholesterol-ester-9-heptade [endoplasmic reticulum] + CoA [endoplasmic reticulum] | several | - | SOAT2 | -
(No1) | 2.68998e-08 prot_P35610 [extracellular] + pmet_HMR_3638 [endoplasmic reticulum] => cholesterol-ester-stea [endoplasmic reticulum] + CoA [endoplasmic reticulum] | several | - | SOAT1 | -
(No2) | 2.68998e-08 prot_O75908 [extracellular] + pmet_HMR_3638 [endoplasmic reticulum] => cholesterol-ester-stea [endoplasmic reticulum] + CoA [endoplasmic reticulum] | several | - | SOAT2 | -
(No1) | 2.68998e-08 prot_P35610 [extracellular] + pmet_HMR_3639 [endoplasmic reticulum] => cholesterol-ester-13-octade [endoplasmic reticulum] + CoA [endoplasmic reticulum] | several | - | SOAT1 | -
(No2) | 2.68998e-08 prot_O75908 [extracellular] + pmet_HMR_3639 [endoplasmic reticulum] => cholesterol-ester-13-octade [endoplasmic reticulum] + CoA [endoplasmic reticulum] | several | - | SOAT2 | -
(No1) | 2.68998e-08 prot_P35610 [extracellular] + pmet_HMR_3640 [endoplasmic reticulum] => cholesterol-ester-cis-vac [endoplasmic reticulum] + CoA [endoplasmic reticulum] | several | - | SOAT1 | -
(No2) | 2.68998e-08 prot_O75908 [extracellular] + pmet_HMR_3640 [endoplasmic reticulum] => cholesterol-ester-cis-vac [endoplasmic reticulum] + CoA [endoplasmic reticulum] | several | - | SOAT2 | -
(No1) | 2.68998e-08 prot_P35610 [extracellular] + pmet_HMR_3641 [endoplasmic reticulum] => cholesterol-ester-ol [endoplasmic reticulum] + CoA [endoplasmic reticulum] | several | - | SOAT1 | -
(No2) | 2.68998e-08 prot_O75908 [extracellular] + pmet_HMR_3641 [endoplasmic reticulum] => cholesterol-ester-ol [endoplasmic reticulum] + CoA [endoplasmic reticulum] | several | - | SOAT2 | -
(No1) | 2.68998e-08 prot_P35610 [extracellular] + pmet_HMR_3642 [endoplasmic reticulum] => cholesterol-ester-9-octa [endoplasmic reticulum] + CoA [endoplasmic reticulum] | several | - | SOAT1 | -
(No2) | 2.68998e-08 prot_O75908 [extracellular] + pmet_HMR_3642 [endoplasmic reticulum] => cholesterol-ester-9-octa [endoplasmic reticulum] + CoA [endoplasmic reticulum] | several | - | SOAT2 | -
(No1) | 2.68998e-08 prot_P35610 [extracellular] + pmet_HMR_3643 [endoplasmic reticulum] => cholesterol-ester-7-octade [endoplasmic reticulum] + CoA [endoplasmic reticulum] | several | - | SOAT1 | -
(No2) | 2.68998e-08 prot_O75908 [extracellular] + pmet_HMR_3643 [endoplasmic reticulum] => cholesterol-ester-7-octade [endoplasmic reticulum] + CoA [endoplasmic reticulum] | several | - | SOAT2 | -
(No1) | 2.68998e-08 prot_P35610 [extracellular] + pmet_HMR_3644 [endoplasmic reticulum] => cholesterol-ester-6,9-octa [endoplasmic reticulum] + CoA [endoplasmic reticulum] | several | - | SOAT1 | -
(No2) | 2.68998e-08 prot_O75908 [extracellular] + pmet_HMR_3644 [endoplasmic reticulum] => cholesterol-ester-6,9-octa [endoplasmic reticulum] + CoA [endoplasmic reticulum] | several | - | SOAT2 | -
(No1) | 2.68998e-08 prot_P35610 [extracellular] + pmet_HMR_3645 [endoplasmic reticulum] => cholesterol-ester-nanode [endoplasmic reticulum] + CoA [endoplasmic reticulum] | several | - | SOAT1 | -
(No2) | 2.68998e-08 prot_O75908 [extracellular] + pmet_HMR_3645 [endoplasmic reticulum] => cholesterol-ester-nanode [endoplasmic reticulum] + CoA [endoplasmic reticulum] | several | - | SOAT2 | -
(No1) | 2.68998e-08 prot_P35610 [extracellular] + pmet_HMR_3646 [endoplasmic reticulum] => cholesterol-ester-eico [endoplasmic reticulum] + CoA [endoplasmic reticulum] | several | - | SOAT1 | -
(No2) | 2.68998e-08 prot_O75908 [extracellular] + pmet_HMR_3646 [endoplasmic reticulum] => cholesterol-ester-eico [endoplasmic reticulum] + CoA [endoplasmic reticulum] | several | - | SOAT2 | -
(No1) | 2.68998e-08 prot_P35610 [extracellular] + pmet_HMR_3647 [endoplasmic reticulum] => cholesterol-ester-13-eicose [endoplasmic reticulum] + CoA [endoplasmic reticulum] | several | - | SOAT1 | -
(No2) | 2.68998e-08 prot_O75908 [extracellular] + pmet_HMR_3647 [endoplasmic reticulum] => cholesterol-ester-13-eicose [endoplasmic reticulum] + CoA [endoplasmic reticulum] | several | - | SOAT2 | -
(No1) | 2.68998e-08 prot_P35610 [extracellular] + pmet_HMR_3648 [endoplasmic reticulum] => cholesterol-ester-11-eico [endoplasmic reticulum] + CoA [endoplasmic reticulum] | several | - | SOAT1 | -
(No2) | 2.68998e-08 prot_O75908 [extracellular] + pmet_HMR_3648 [endoplasmic reticulum] => cholesterol-ester-11-eico [endoplasmic reticulum] + CoA [endoplasmic reticulum] | several | - | SOAT2 | -
(No1) | 2.68998e-08 prot_P35610 [extracellular] + pmet_HMR_3649 [endoplasmic reticulum] => cholesterol-ester-9-eicose [endoplasmic reticulum] + CoA [endoplasmic reticulum] | several | - | SOAT1 | -
(No2) | 2.68998e-08 prot_O75908 [extracellular] + pmet_HMR_3649 [endoplasmic reticulum] => cholesterol-ester-9-eicose [endoplasmic reticulum] + CoA [endoplasmic reticulum] | several | - | SOAT2 | -
(No1) | 2.68998e-08 prot_P35610 [extracellular] + pmet_HMR_3650 [endoplasmic reticulum] => cholesterol-ester-8,11-eico [endoplasmic reticulum] + CoA [endoplasmic reticulum] | several | - | SOAT1 | -
(No2) | 2.68998e-08 prot_O75908 [extracellular] + pmet_HMR_3650 [endoplasmic reticulum] => cholesterol-ester-8,11-eico [endoplasmic reticulum] + CoA [endoplasmic reticulum] | several | - | SOAT2 | -
(No1) | 2.68998e-08 prot_P35610 [extracellular] + pmet_HMR_3651 [endoplasmic reticulum] => cholesterol-ester-5,8,11-eico [endoplasmic reticulum] + CoA [endoplasmic reticulum] | several | - | SOAT1 | -
(No2) | 2.68998e-08 prot_O75908 [extracellular] + pmet_HMR_3651 [endoplasmic reticulum] => cholesterol-ester-5,8,11-eico [endoplasmic reticulum] + CoA [endoplasmic reticulum] | several | - | SOAT2 | -
(No1) | 2.68998e-08 prot_P35610 [extracellular] + pmet_HMR_3652 [endoplasmic reticulum] => cholesterol-ester-heneico [endoplasmic reticulum] + CoA [endoplasmic reticulum] | several | - | SOAT1 | -
(No2) | 2.68998e-08 prot_O75908 [extracellular] + pmet_HMR_3652 [endoplasmic reticulum] => cholesterol-ester-heneico [endoplasmic reticulum] + CoA [endoplasmic reticulum] | several | - | SOAT2 | -
(No1) | 2.68998e-08 prot_P35610 [extracellular] + pmet_HMR_3653 [endoplasmic reticulum] => cholesterol-ester-docosa [endoplasmic reticulum] + CoA [endoplasmic reticulum] | several | - | SOAT1 | -
(No2) | 2.68998e-08 prot_O75908 [extracellular] + pmet_HMR_3653 [endoplasmic reticulum] => cholesterol-ester-docosa [endoplasmic reticulum] + CoA [endoplasmic reticulum] | several | - | SOAT2 | -
(No1) | 2.68998e-08 prot_P35610 [extracellular] + pmet_HMR_3654 [endoplasmic reticulum] => cholesterol-ester-13-docose [endoplasmic reticulum] + CoA [endoplasmic reticulum] | several | - | SOAT1 | -
(No2) | 2.68998e-08 prot_O75908 [extracellular] + pmet_HMR_3654 [endoplasmic reticulum] => cholesterol-ester-13-docose [endoplasmic reticulum] + CoA [endoplasmic reticulum] | several | - | SOAT2 | -
(No1) | 2.68998e-08 prot_P35610 [extracellular] + pmet_HMR_3655 [endoplasmic reticulum] => cholesterol-ester-11-docose [endoplasmic reticulum] + CoA [endoplasmic reticulum] | several | - | SOAT1 | -
(No2) | 2.68998e-08 prot_O75908 [extracellular] + pmet_HMR_3655 [endoplasmic reticulum] => cholesterol-ester-11-docose [endoplasmic reticulum] + CoA [endoplasmic reticulum] | several | - | SOAT2 | -
(No1) | 2.68998e-08 prot_P35610 [extracellular] + pmet_HMR_3656 [endoplasmic reticulum] => cholesterol-ester-trico [endoplasmic reticulum] + CoA [endoplasmic reticulum] | several | - | SOAT1 | -
(No2) | 2.68998e-08 prot_O75908 [extracellular] + pmet_HMR_3656 [endoplasmic reticulum] => cholesterol-ester-trico [endoplasmic reticulum] + CoA [endoplasmic reticulum] | several | - | SOAT2 | -
(No1) | 2.68998e-08 prot_P35610 [extracellular] + pmet_HMR_3657 [endoplasmic reticulum] => cholesterol-ester-tetraco [endoplasmic reticulum] + CoA [endoplasmic reticulum] | several | - | SOAT1 | -
(No2) | 2.68998e-08 prot_O75908 [extracellular] + pmet_HMR_3657 [endoplasmic reticulum] => cholesterol-ester-tetraco [endoplasmic reticulum] + CoA [endoplasmic reticulum] | several | - | SOAT2 | -
(No1) | 2.68998e-08 prot_P35610 [extracellular] + pmet_HMR_3658 [endoplasmic reticulum] => cholesterol-ester-15-tetra [endoplasmic reticulum] + CoA [endoplasmic reticulum] | several | - | SOAT1 | -
(No2) | 2.68998e-08 prot_O75908 [extracellular] + pmet_HMR_3658 [endoplasmic reticulum] => cholesterol-ester-15-tetra [endoplasmic reticulum] + CoA [endoplasmic reticulum] | several | - | SOAT2 | -
(No1) | 2.68998e-08 prot_P35610 [extracellular] + pmet_HMR_3659 [endoplasmic reticulum] => cholesterol-ester-hexacosa [endoplasmic reticulum] + CoA [endoplasmic reticulum] | several | - | SOAT1 | -
(No2) | 2.68998e-08 prot_O75908 [extracellular] + pmet_HMR_3659 [endoplasmic reticulum] => cholesterol-ester-hexacosa [endoplasmic reticulum] + CoA [endoplasmic reticulum] | several | - | SOAT2 | -
(No1) | 2.68998e-08 prot_P35610 [extracellular] + pmet_HMR_3660 [endoplasmic reticulum] => cholesterol-ester-hexecose [endoplasmic reticulum] + CoA [endoplasmic reticulum] | several | - | SOAT1 | -
(No2) | 2.68998e-08 prot_O75908 [extracellular] + pmet_HMR_3660 [endoplasmic reticulum] => cholesterol-ester-hexecose [endoplasmic reticulum] + CoA [endoplasmic reticulum] | several | - | SOAT2 | -
(No1) | 2.68998e-08 prot_P35610 [extracellular] + pmet_HMR_3661 [endoplasmic reticulum] => cholesterol-ester-linolen [endoplasmic reticulum] + CoA [endoplasmic reticulum] | several | - | SOAT1 | -
(No2) | 2.68998e-08 prot_O75908 [extracellular] + pmet_HMR_3661 [endoplasmic reticulum] => cholesterol-ester-linolen [endoplasmic reticulum] + CoA [endoplasmic reticulum] | several | - | SOAT2 | -
(No1) | 2.68998e-08 prot_P35610 [extracellular] + pmet_HMR_3662 [endoplasmic reticulum] => cholesterol-ester-6,9,12,15-octa [endoplasmic reticulum] + CoA [endoplasmic reticulum] | several | - | SOAT1 | -
(No2) | 2.68998e-08 prot_O75908 [extracellular] + pmet_HMR_3662 [endoplasmic reticulum] => cholesterol-ester-6,9,12,15-octa [endoplasmic reticulum] + CoA [endoplasmic reticulum] | several | - | SOAT2 | -
(No1) | 2.68998e-08 prot_P35610 [extracellular] + pmet_HMR_3663 [endoplasmic reticulum] => cholesterol-ester-8,11,14,17-eico [endoplasmic reticulum] + CoA [endoplasmic reticulum] | several | - | SOAT1 | -
(No2) | 2.68998e-08 prot_O75908 [extracellular] + pmet_HMR_3663 [endoplasmic reticulum] => cholesterol-ester-8,11,14,17-eico [endoplasmic reticulum] + CoA [endoplasmic reticulum] | several | - | SOAT2 | -
(No1) | 2.68998e-08 prot_P35610 [extracellular] + pmet_HMR_3664 [endoplasmic reticulum] => cholesterol-ester-5,8,11,14,17-eico [endoplasmic reticulum] + CoA [endoplasmic reticulum] | several | - | SOAT1 | -
(No2) | 2.68998e-08 prot_O75908 [extracellular] + pmet_HMR_3664 [endoplasmic reticulum] => cholesterol-ester-5,8,11,14,17-eico [endoplasmic reticulum] + CoA [endoplasmic reticulum] | several | - | SOAT2 | -
(No1) | 2.68998e-08 prot_P35610 [extracellular] + pmet_HMR_3665 [endoplasmic reticulum] => cholesterol-ester-7,10,13,16,19-docosa [endoplasmic reticulum] + CoA [endoplasmic reticulum] | several | - | SOAT1 | -
(No2) | 2.68998e-08 prot_O75908 [extracellular] + pmet_HMR_3665 [endoplasmic reticulum] => cholesterol-ester-7,10,13,16,19-docosa [endoplasmic reticulum] + CoA [endoplasmic reticulum] | several | - | SOAT2 | -
(No1) | 2.68998e-08 prot_P35610 [extracellular] + pmet_HMR_3666 [endoplasmic reticulum] => cholesterol-ester-9,12,15,18,21-tetra [endoplasmic reticulum] + CoA [endoplasmic reticulum] | several | - | SOAT1 | -
(No2) | 2.68998e-08 prot_O75908 [extracellular] + pmet_HMR_3666 [endoplasmic reticulum] => cholesterol-ester-9,12,15,18,21-tetra [endoplasmic reticulum] + CoA [endoplasmic reticulum] | several | - | SOAT2 | -
(No1) | 2.68998e-08 prot_P35610 [extracellular] + pmet_HMR_3667 [endoplasmic reticulum] => cholesterol-ester-6,9,12,15,18,21-tetra [endoplasmic reticulum] + CoA [endoplasmic reticulum] | several | - | SOAT1 | -
(No2) | 2.68998e-08 prot_O75908 [extracellular] + pmet_HMR_3667 [endoplasmic reticulum] => cholesterol-ester-6,9,12,15,18,21-tetra [endoplasmic reticulum] + CoA [endoplasmic reticulum] | several | - | SOAT2 | -
(No1) | 2.68998e-08 prot_P35610 [extracellular] + pmet_HMR_3668 [endoplasmic reticulum] => cholesterol-ester-4,7,10,13,16,19-doco [endoplasmic reticulum] + CoA [endoplasmic reticulum] | several | - | SOAT1 | -
(No2) | 2.68998e-08 prot_O75908 [extracellular] + pmet_HMR_3668 [endoplasmic reticulum] => cholesterol-ester-4,7,10,13,16,19-doco [endoplasmic reticulum] + CoA [endoplasmic reticulum] | several | - | SOAT2 | -
(No1) | 2.68998e-08 prot_P35610 [extracellular] + pmet_HMR_3669 [endoplasmic reticulum] => cholesterol-ester-11,14,17-eico [endoplasmic reticulum] + CoA [endoplasmic reticulum] | several | - | SOAT1 | -
(No2) | 2.68998e-08 prot_O75908 [extracellular] + pmet_HMR_3669 [endoplasmic reticulum] => cholesterol-ester-11,14,17-eico [endoplasmic reticulum] + CoA [endoplasmic reticulum] | several | - | SOAT2 | -
(No1) | 2.68998e-08 prot_P35610 [extracellular] + pmet_HMR_3670 [endoplasmic reticulum] => cholesterol-ester-13,16,19-doco [endoplasmic reticulum] + CoA [endoplasmic reticulum] | several | - | SOAT1 | -
(No2) | 2.68998e-08 prot_O75908 [extracellular] + pmet_HMR_3670 [endoplasmic reticulum] => cholesterol-ester-13,16,19-doco [endoplasmic reticulum] + CoA [endoplasmic reticulum] | several | - | SOAT2 | -
(No1) | 2.68998e-08 prot_P35610 [extracellular] + pmet_HMR_3671 [endoplasmic reticulum] => cholesterol-ester-10,13,16,19-docosa [endoplasmic reticulum] + CoA [endoplasmic reticulum] | several | - | SOAT1 | -
(No2) | 2.68998e-08 prot_O75908 [extracellular] + pmet_HMR_3671 [endoplasmic reticulum] => cholesterol-ester-10,13,16,19-docosa [endoplasmic reticulum] + CoA [endoplasmic reticulum] | several | - | SOAT2 | -
(No1) | 2.68998e-08 prot_P35610 [extracellular] + pmet_HMR_3672 [endoplasmic reticulum] => cholesterol-ester-12,15,18,21-tetracosa [endoplasmic reticulum] + CoA [endoplasmic reticulum] | several | - | SOAT1 | -
(No2) | 2.68998e-08 prot_O75908 [extracellular] + pmet_HMR_3672 [endoplasmic reticulum] => cholesterol-ester-12,15,18,21-tetracosa [endoplasmic reticulum] + CoA [endoplasmic reticulum] | several | - | SOAT2 | -
(No1) | 2.68998e-08 prot_P35610 [extracellular] + pmet_HMR_3673 [endoplasmic reticulum] => cholesterol-ester-lin [endoplasmic reticulum] + CoA [endoplasmic reticulum] | several | - | SOAT1 | -
(No2) | 2.68998e-08 prot_O75908 [extracellular] + pmet_HMR_3673 [endoplasmic reticulum] => cholesterol-ester-lin [endoplasmic reticulum] + CoA [endoplasmic reticulum] | several | - | SOAT2 | -
(No1) | 2.68998e-08 prot_P35610 [extracellular] + pmet_HMR_3674 [endoplasmic reticulum] => cholesterol-ester-gamma-lin [endoplasmic reticulum] + CoA [endoplasmic reticulum] | several | - | SOAT1 | -
(No2) | 2.68998e-08 prot_O75908 [extracellular] + pmet_HMR_3674 [endoplasmic reticulum] => cholesterol-ester-gamma-lin [endoplasmic reticulum] + CoA [endoplasmic reticulum] | several | - | SOAT2 | -
(No1) | 2.68998e-08 prot_P35610 [extracellular] + pmet_HMR_3675 [endoplasmic reticulum] => cholesterol-ester-dihomo-gamma [endoplasmic reticulum] + CoA [endoplasmic reticulum] | several | - | SOAT1 | -
(No2) | 2.68998e-08 prot_O75908 [extracellular] + pmet_HMR_3675 [endoplasmic reticulum] => cholesterol-ester-dihomo-gamma [endoplasmic reticulum] + CoA [endoplasmic reticulum] | several | - | SOAT2 | -
(No1) | 2.68998e-08 prot_P35610 [extracellular] + pmet_HMR_3676 [endoplasmic reticulum] => cholesterol-ester-arach [endoplasmic reticulum] + CoA [endoplasmic reticulum] | several | - | SOAT1 | -
(No2) | 2.68998e-08 prot_O75908 [extracellular] + pmet_HMR_3676 [endoplasmic reticulum] => cholesterol-ester-arach [endoplasmic reticulum] + CoA [endoplasmic reticulum] | several | - | SOAT2 | -
(No1) | 2.68998e-08 prot_P35610 [extracellular] + pmet_HMR_3677 [endoplasmic reticulum] => cholesterol-ester-7,10,13,16-docosa [endoplasmic reticulum] + CoA [endoplasmic reticulum] | several | - | SOAT1 | -
(No2) | 2.68998e-08 prot_O75908 [extracellular] + pmet_HMR_3677 [endoplasmic reticulum] => cholesterol-ester-7,10,13,16-docosa [endoplasmic reticulum] + CoA [endoplasmic reticulum] | several | - | SOAT2 | -
(No1) | 2.68998e-08 prot_P35610 [extracellular] + pmet_HMR_3678 [endoplasmic reticulum] => cholesterol-ester-9,12,15,18-tetraco [endoplasmic reticulum] + CoA [endoplasmic reticulum] | several | - | SOAT1 | -
(No2) | 2.68998e-08 prot_O75908 [extracellular] + pmet_HMR_3678 [endoplasmic reticulum] => cholesterol-ester-9,12,15,18-tetraco [endoplasmic reticulum] + CoA [endoplasmic reticulum] | several | - | SOAT2 | -
(No1) | 2.68998e-08 prot_P35610 [extracellular] + pmet_HMR_3679 [endoplasmic reticulum] => cholesterol-ester-6,9,12,15,18-tetraco [endoplasmic reticulum] + CoA [endoplasmic reticulum] | several | - | SOAT1 | -
(No2) | 2.68998e-08 prot_O75908 [extracellular] + pmet_HMR_3679 [endoplasmic reticulum] => cholesterol-ester-6,9,12,15,18-tetraco [endoplasmic reticulum] + CoA [endoplasmic reticulum] | several | - | SOAT2 | -
(No1) | 2.68998e-08 prot_P35610 [extracellular] + pmet_HMR_3680 [endoplasmic reticulum] => cholesterol-ester-4,7,10,13,16-docosa [endoplasmic reticulum] + CoA [endoplasmic reticulum] | several | - | SOAT1 | -
(No2) | 2.68998e-08 prot_O75908 [extracellular] + pmet_HMR_3680 [endoplasmic reticulum] => cholesterol-ester-4,7,10,13,16-docosa [endoplasmic reticulum] + CoA [endoplasmic reticulum] | several | - | SOAT2 | -
(No1) | 2.68998e-08 prot_P35610 [extracellular] + pmet_HMR_3681 [endoplasmic reticulum] => cholesterol-ester-11,14-eicosa [endoplasmic reticulum] + CoA [endoplasmic reticulum] | several | - | SOAT1 | -
(No2) | 2.68998e-08 prot_O75908 [extracellular] + pmet_HMR_3681 [endoplasmic reticulum] => cholesterol-ester-11,14-eicosa [endoplasmic reticulum] + CoA [endoplasmic reticulum] | several | - | SOAT2 | -
(No1) | 2.68998e-08 prot_P35610 [extracellular] + pmet_HMR_3682 [endoplasmic reticulum] => cholesterol-ester-13,16-docosa [endoplasmic reticulum] + CoA [endoplasmic reticulum] | several | - | SOAT1 | -
(No2) | 2.68998e-08 prot_O75908 [extracellular] + pmet_HMR_3682 [endoplasmic reticulum] => cholesterol-ester-13,16-docosa [endoplasmic reticulum] + CoA [endoplasmic reticulum] | several | - | SOAT2 | -
(No1) | 2.68998e-08 prot_P35610 [extracellular] + pmet_HMR_3683 [endoplasmic reticulum] => cholesterol-ester-10,13,16-docosa [endoplasmic reticulum] + CoA [endoplasmic reticulum] | several | - | SOAT1 | -
(No2) | 2.68998e-08 prot_O75908 [extracellular] + pmet_HMR_3683 [endoplasmic reticulum] => cholesterol-ester-10,13,16-docosa [endoplasmic reticulum] + CoA [endoplasmic reticulum] | several | - | SOAT2 | -
(No1) | 1.66135e-07 prot_Q9NUN7 [extracellular] + pmet_HMR_0716 [cytosol] => fatty acid-LD-SM pool [cytosol] + phytosphingosine [cytosol] | several | - | ACER3 | -
(No2) | pmet_HMR_0716 [cytosol] + 3.04664e-05 prot_Q13510 [extracellular] => fatty acid-LD-SM pool [cytosol] + phytosphingosine [cytosol] | several | - | ASAH1 | -
(No3) | pmet_HMR_0716 [cytosol] + 3.04664e-05 prot_Q8TDN7 [extracellular] => fatty acid-LD-SM pool [cytosol] + phytosphingosine [cytosol] | several | - | ACER1 | -

Subsystem: Transport